Pathway: Nitrogen cycle - Exiguobacterium aurantiacum
KEGG pathway eaur01310
Organism: Exiguobacterium aurantiacum (Prokaryotes > Bacteria > Bacilli > Exiguobacterium)
The steps and any description are KEGG's general ones. This genome's genes are matched to them by orthology.
Class: Pathway map

## Reactions
Nitrate => Nitrite. Nitrite + Acceptor + H2O <=> Nitrate + Reduced acceptor (R00798, EC 1.7.99.-). Catalysed by assimilatory nitrate reductase catalytic subunit: NMQ00_14895.
